AGORA2 Clostridium bolteae 90B7: Xenobiotics metabolism
Organism: Clostridium bolteae 90B7
52 reactions and 56 genes.

1. alcophosphamide:NAD+ oxidoreductase (APOR)
   Aldophosphamide + H+ + NADH <-> Alcophosphamide + NAD+  (cytosol)
   Genes: WP_002565815.1 or WP_002568814.1 or HMPREF1096_RS25360 or WP_002569469.1 or WP_002565974.1 or HMPREF1096_RS08535 or WP_002566936.1 or WP_002569712.1 or WP_002567776.1

2. Blasticidin-S aminohydrolase (BSCDNAH)
   Blasticidin S + H2O + H+ <-> Deaminohydroxyblasticidin S + Ammonium  (cytosol)
   Genes: WP_002568003.1

3. 2-carboxybenzaldehyde dehydrogenase (CBZALDDH)
   H2O + NAD+ + o-Formylbenzoic acid <-> 2 H+ + NADH + Phthalate  (cytosol)
   Genes: HMPREF1096_RS00390 or WP_002564361.1

4. 2-Hydroxy-6-oxo-6-(2-carboxyphenyl)-hexa-2,4-dienoate hydrolase (HOHDNTH)
   2-Hydroxy-6-oxo-6-(2-carboxyphenyl)-hexa-2,4-dienoate + H2O <-> H+ + 2-Oxopent-4-enoate + Phthalate  (cytosol)
   Genes: HMPREF1096_RS15260

5. 2-Hydroxy-6-oxo-(2-aminophenyl)-hexa-2,4-dienoate benzoylhydrolase (HOAPHDBH)
   2-Hydroxy-6-oxo-(2-aminophenyl)-hexa-2,4-dienoate + H2O <-> anthranilate + H+ + 2-Oxopent-4-enoate  (cytosol)
   Genes: HMPREF1096_RS15260

6. 2-Hydroxy-6-oxo-octa-2,4-dienoate acylhydrolase (HOODAH)
   2-Hydroxy-6-oxo-octa-2,4-dienoate + H2O <-> H+ + 2-Oxopent-4-enoate + Propionate  (cytosol)
   Genes: HMPREF1096_RS15260

7. 2-chloro-2,5-dihydro-5-oxofuran-2-acetate lyase (CDHOFAL)
   H+ + 2,3,5-Trichloro-cis,cis-muconate <-> Hydrochloric Acid + 2,5-Dichloro-carboxymethylenebut-2-en-4-olide  (cytosol)
   Genes: WP_002564363.1

8. 3-Chloro-cis,cis-muconate cycloisomerisation (CLMCI)
   3-Chloro-cis,cis-muconate + H+ <-> Hydrochloric Acid + 4-Carboxymethylenebut-2-en-4-olide  (cytosol)
   Genes: WP_002564363.1

9. 2,5-Dichloro-cis,cis-muconate synthase (DCMS)
   Hydrochloric Acid + trans-2-Chlorodienelactone <-> 2,5-Dichloro-cis,cis-muconate + H+  (cytosol)
   Genes: WP_002564363.1

10. Dichloromethane chloride-lyase (chloride-hydrolysing) (DCMTHCL)
   Dichloromethane + H2O <-> 2 Hydrochloric Acid + formaldehyde  (cytosol)
   Genes: WP_002564375.1 or WP_002567302.1 or HMPREF1096_RS00470 or WP_038281975.1

11. formaldehyde:NAD+ oxidoreductase (mycothiol-formylating) (FALDOR)
   formaldehyde + Mycothiol + NAD+ <-> H+ + NADH + S-Formylmycothiol  (cytosol)
   Genes: HMPREF1096_RS00390 or WP_002564361.1

12. Cyclohexylamine:oxygen oxidoreductase (deaminating) (CHAOR)
   Cyclohexylamine + H2O + O2 -> Cyclohexanone + Hydrogen peroxide + Ammonium  (cytosol)
   Genes: HMPREF1096_RS16850 or WP_002567592.1

13. (1-Hydroxycyclohexan-1-yl)acetyl-CoA cyclohexanone-lyase (HCHACHL)
   (1-Hydroxycyclohexan-1-yl)acetyl-CoA <-> Acetyl-CoA + Cyclohexanone + H+  (cytosol)
   Genes: HMPREF1096_RS15590

14. Cyanohydrin benzaldehyde-lyase (CHNZALDL)
   Cyanohydrin <-> hydrogen cyanide + Ketone  (cytosol)
   Genes: WP_002565560.1

15. cyclic-imide amidohydrolase (decyclicizing) (CIAH)
   H2O + 2,5-Pyrroledione <-> H+ + Maleamate  (cytosol)
   Genes: HMPREF1096_RS04110 or HMPREF1096_RS26975 or WP_002569601.1 or HMPREF1096_RS03055 or WP_002564883.1 or WP_002565094.1

16. cis-3-Chloro-2-propene-1-ol:NAD+ oxidoreductase (CLPOR)
   cis-3-Chloro-2-propene-1-ol + NAD+ <-> cis-3-Chloroallyl aldehyde + H+ + NADH  (cytosol)
   Genes: WP_002567776.1 or WP_002569712.1 or WP_002566936.1 or WP_002565974.1 or HMPREF1096_RS08535 or WP_002569469.1 or HMPREF1096_RS25360 or WP_002565815.1 or WP_002568814.1

17. Cyromazine hydrolase (CMZNH)
   Cyclopropylmelamine + H2O + H+ <-> N-Cyclopropylammeline + Ammonium  (cytosol)
   Genes: WP_002566702.1 or HMPREF1096_RS12335

18. N-Cyclopropylammeline Hydrolase (CPAMLNH)
   N-Cyclopropylammeline + H2O + H+ <-> N-Cyclopropylammelide + Ammonium  (cytosol)
   Genes: WP_002566702.1 or HMPREF1096_RS12335

19. N-Cyclopropylammelide Hydrolase (CPALDH)
   N-Cyclopropylammelide + H2O + H+ <-> Cyanuric acid + Cyclopropylamine  (cytosol)
   Genes: WP_002566702.1 or HMPREF1096_RS12335

20. 5-deoxy-5-fluorocytidine aminohydrolase (DOFCAH)
   5-Deoxy-5-fluorocytidine + H2O + H+ <-> 5-Deoxy-5-fluorouridine + Ammonium  (cytosol)
   Genes: HMPREF1096_RS23175 or HMPREF1096_RS21665 or WP_002568855.1

21. 5-fluoromuconolactone lyase (decyclizing) (FMLL)
   2-Fluoro-cis,cis-muconate + H+ <-> 5-Fluoromuconolactone  (cytosol)
   Genes: WP_002564363.1

22. ATP:5-fluorouridine 5-phosphotransferase (FUDNPT)
   5-Fluorouridine + ATP <-> 5-Fluorouridine monophosphate + ADP  (cytosol)
   Genes: HMPREF1096_RS07045

23. 5-fluorouridine monophosphate:diphosphate phospho-alpha-D-ribosyl-transferase (FUMNPRT)
   5-Fluorouracil + H+ + 5-Phospho-alpha-D-ribose 1-diphosphate <-> 5-Fluorouridine monophosphate + Diphosphate  (cytosol)
   Genes: WP_038281998.1 or WP_002567293.1 or WP_002565194.1 or HMPREF1096_RS15780 or WP_002565195.1 or HMPREF1096_RS15330

24. ATP:guanidinoethyyl-methyl-phosphate phosphotransferase (GEMPPT)
   ATP + Guanidinoethyl methyl phosphate <-> ADP + H+ + N-Phosphoguanidinoethyl methyl phosphate  (cytosol)
   Genes: HMPREF1096_RS23485

25. 2-hydroxybiphenyl-2-sulfinate sulfohydrolase (HBPSSH)
   H2O + 2-(2-Hydroxyphenyl)benzenesulfinate <-> 2-Hydroxybiphenyl + H+ + Sulfite  (cytosol)
   Genes: HMPREF1096_RS07895

26. 4-Hydroxybenzoylformate carboxy-lyase (HBZLFCL)
   4-Hydroxybenzoylformate + H+ <-> 4-Hydroxybenzaldehyde (iJN746) + CO2  (cytosol)
   Genes: HMPREF1096_RS02870

27. Trichloroethanol:NAD+ Oxidoreductase (HMR_7038), EC 1.1.1.1
   Chloral Hydrate + H+ + NADH -> Trichloroethanol + H2O + NAD+  (cytosol)
   Genes: WP_002566936.1 or WP_002567776.1 or WP_002569712.1 or HMPREF1096_RS25360 or WP_002565815.1 or WP_002568814.1 or WP_002565974.1 or HMPREF1096_RS08535 or WP_002569469.1
   KEGG R07105

28. 4-Hydroxymethylsalicylaldehyde: NAD+ Oxidoreductase (HMSALDOR)
   2-Hydroxy-4-hydroxymethyl-benzaldehyde + H2O + NAD+ <-> 4-Hydroxymethylsalicylate + 2 H+ + NADH  (cytosol)
   Genes: WP_002564361.1 or HMPREF1096_RS00390

29. 1-Hydroxy-2-naphthaldehyde: NAD+ Oxidoreductase (HNALDOR)
   1-Hydroxy-2-naphthaldehyde + H2O + NAD+ <-> 1-Hydroxy-2-naphthoate + 2 H+ + NADH  (cytosol)
   Genes: HMPREF1096_RS00390 or WP_002564361.1

30. 4-hydroxy-5-phenyltetrahydro-1,3-oxazin-2-one:NAD+ oxidoreductase (HPTHOOR)
   4-Hydroxy-5-phenyltetrahydro-1,3-oxazin-2-one + NAD+ <-> 5-Phenyl-1,3-oxazinane-2,4-dione + H+ + NADH  (cytosol)
   Genes: WP_002567776.1 or WP_002569712.1 or WP_002566936.1 or HMPREF1096_RS08535 or WP_002565974.1 or WP_002569469.1 or HMPREF1096_RS25360 or WP_002565815.1 or WP_002568814.1

31. 4-Isopropenyl-2-oxy-cyclohexanecarboxyl-CoA Hydrolase (IPOCHCCOAH)
   4-Isopropenyl-2-ketocyclohexane-1-carboxyl-CoA + H2O <-> 3-Isopropenylpimelyl-CoA + H+  (cytosol)
   Genes: HMPREF1096_RS15260

32. ATP:5-methyldeoxycytidine-5-phosphate phosphotransferase (MDOCPPT)
   ATP + Deoxy-5-methylcytidylate <-> 5-Methyldeoxycytidine diphosphate + ADP  (cytosol)
   Genes: WP_002564426.1

33. 3-Methylsalicylaldehyde: NAD+ Oxidoreductase (MSALDOR)
   H2O + 2-Hydroxy-3-methylbenzaldehyde + NAD+ <-> 3-Methylsalicylate + 2 H+ + NADH  (cytosol)
   Genes: HMPREF1096_RS00390 or WP_002564361.1

34. 6-mercaptopurin:oxygen oxidoreductase (MTPOR)
   Thiopurine + 2 H2O + 2 O2 -> 6-Thiourate + 2 Hydrogen peroxide  (cytosol)
   Genes: WP_002567688.1 or WP_002569873.1

35. 1-Naphthaldehyde: NAD+ Oxidoreductase (NPTHALDOR)
   1-Naphthaldehyde + H2O + NAD+ <-> alpha-Naphthoic acid + 2 H+ + NADH  (cytosol)
   Genes: WP_002564361.1 or HMPREF1096_RS00390

36. 2-Naphthaldehyde: NAD+ Oxidoreductase (NPTHLTOR)
   2-Naphthaldehyde + H2O + NAD+ <-> beta-Naphthoic acid + 2 H+ + NADH  (cytosol)
   Genes: HMPREF1096_RS00390 or WP_002564361.1

37. 6-oxocyclohex-1-ene-1-carbonyl-CoA hydrolase (decyclizing) (OCHCCOAH)
   6-Ketoxycyclohex-1-ene-1-carboxyl-CoA + 2 H2O <-> 3-Hydroxypimelyl-CoA + H+  (cytosol)
   Genes: HMPREF1096_RS15260

38. 6-Oxo-2-hydroxy-7-(4-chlorophenyl)-3,8,8-trichloroocta-2E,4E,7E-trienoate hydrolase (OHTCOTH)
   6-Oxo-2-hydroxy-7-(4-chlorophenyl)-3,8,8-trichloroocta-2E,4E,7E- trienoate + H2O <-> 2-(4-Chlorophenyl)-3,3-dichloropropenoate + H+ + 2-Hydroxy-3-chloropenta-2,4-dienoate  (cytosol)
   Genes: HMPREF1096_RS15260

39. Penicillin amidohydrolase (PAH)
   H2O + Penicillin G <-> 6-Aminopenicillanic acid + H+ + phenylacetate  (cytosol)
   Genes: WP_007037761.1

40. Penicillin amidohydrolase (PCLNAH)
   H2O + Penicillin <-> 6-Aminopenicillanic acid + R total + H+  (cytosol)
   Genes: WP_007037761.1

41. Pentanamide amidohydrolase (PENTAMH)
   H2O + Pentanamide <-> Valeric Acid + Ammonium  (cytosol)
   Genes: WP_002566918.1

42. 2,3,4,4,6-pentahydroxychalcone:oxygen oxidoreductase (PHCNOR)
   Eriodictyol chalcone + O2 <-> Bracteatin + H2O  (cytosol)
   Genes: WP_038282462.1 or WP_038281429.1 or WP_002565595.1 or WP_002567194.1

43. 2,3,4,4,6-pentahydroxychalcone:oxygen oxidoreductase (PHCOR)
   2 Eriodictyol chalcone + O2 <-> 2 Aureusidin + 2 H2O  (cytosol)
   Genes: WP_002565595.1 or WP_002567194.1 or WP_038282462.1 or WP_038281429.1

44. 2,4,4,6-tetrahydroxychalcone:oxygen oxidoreductase (THCOR)
   Isosalipurpol + O2 <-> Aureusidin + H2O  (cytosol)
   Genes: WP_038282462.1 or WP_038281429.1 or WP_002565595.1 or WP_002567194.1

45. 2-phenyl-1,3-propanediol monocarbamate:NAD+ oxidoreductase (PPDMCOR)
   2-Phenyl-1,3-propanediol monocarbamate + NAD+ <-> 3-Carbamoyl-2-phenylpropionaldehyde + H+ + NADH  (cytosol)
   Genes: WP_002569712.1 or WP_002567776.1 or WP_002566936.1 or WP_002569469.1 or WP_002565974.1 or HMPREF1096_RS08535 or WP_002568814.1 or WP_002565815.1 or HMPREF1096_RS25360

46. 2,3,4,4,6-peptahydroxychalcone 4-O-glucoside:oxygen oxidoreductase (PPTHCLCNOR)
   O2 + 2 2,3,4,4,6-Peptahydroxychalcone 4-O-glucoside <-> 2 Aureusidin 6-O-glucoside + 2 H2O  (cytosol)
   Genes: WP_038282462.1 or WP_038281429.1 or WP_002565595.1 or WP_002567194.1

47. 2,4,4,6-tetrahydroxychalcone 4-O-glucoside:oxygen oxidoreductase (THCGOR)
   O2 + 2,4,4,6-Tetrahydroxychalcone 4-O-glucoside <-> Aureusidin 6-O-glucoside + H2O  (cytosol)
   Genes: WP_038282462.1 or WP_038281429.1 or WP_002565595.1 or WP_002567194.1

48. 2,3,4,4,6-peptahydroxychalcone 4-O-glucoside:oxygen oxidoreductase (PPTHCOR)
   O2 + 2,3,4,4,6-Peptahydroxychalcone 4-O-glucoside <-> Bracteatin 6-O-glucoside + H2O  (cytosol)
   Genes: WP_038281429.1 or WP_038282462.1 or WP_002567194.1 or WP_002565595.1

49. Styrene-oxide isomerase (SOI)
   Styrene oxide <-> phenylacetaldehyde  (cytosol)
   Genes: WP_002567292.1

50. trans-3-Chloro-2-propene-1-ol:NAD+ oxidoreductase (TCLPOR)
   NAD+ + trans-3-Chloro-2-propene-1-ol <-> H+ + NADH + trans-3-Chloroallyl aldehyde  (cytosol)
   Genes: WP_002569712.1 or WP_002567776.1 or WP_002566936.1 or WP_002569469.1 or HMPREF1096_RS08535 or WP_002565974.1 or WP_002565815.1 or WP_002568814.1 or HMPREF1096_RS25360

51. 6-thioinosine 5-monophosphate:NAD+ oxidoreductase (TIMNPOR)
   6-Thioinosine 5-monophosphate + H2O + NAD+ <-> 6-Thioxanthine 5-monophosphate + H+ + NADH  (cytosol)
   Genes: WP_002569933.1

52. ATP:viomycin O-phosphotransferase (VMCNPT)
   ATP + Viomycin <-> ADP + H+ + O-Phosphoviomycin  (cytosol)
   Genes: WP_002569855.1 or WP_002565297.1